Transport in Bacteroides ovatus ATCC 8483
Subsystem of Bacteroides ovatus ATCC 8483 (cgj-tang/MAMBO_MCMC_run), a genome-scale metabolic model of Bacteroides ovatus ATCC 8483. It holds 51 reactions and 36 genes.
The model file names no subsystems; reactions are grouped by the subsystem or pathway that their identifiers have in BiGG, VMH, KEGG or MetaCyc, so a group may be only a fragment of its pathway.

- Adenosylcobalamin [extracellular] + ATP [cytosol] + H2O [cytosol] → Adenosylcobalamin [cytosol] + ADP [cytosol] + H+ [cytosol] + phosphate [cytosol]. Adenosylcobalamin transport via ABC system, encoded by 0000000.0.peg.2750 and 0000000.0.peg.2751 and 0000000.0.peg.3998.
- L-arabinose [extracellular] + ATP [cytosol] + H2O [cytosol] → ADP [cytosol] + L-arabinose [cytosol] + H+ [cytosol] + phosphate [cytosol]. L-arabinose transport via ABC system (EC 3.6.3.17), no gene assigned.
- Arsenobetaine [extracellular] + ATP [cytosol] + H2O [cytosol] → ADP [cytosol] + Arsenobetaine [cytosol] + H+ [cytosol] + phosphate [cytosol]. arsenobetaine transport in via ABC system, encoded by 0000000.0.peg.3830 and 0000000.0.peg.3831 and 0000000.0.peg.3832.
- L-asparagine [extracellular] + H+ [extracellular] ⇌ L-asparagine [cytosol] + H+ [cytosol]. L-asparagine reversible transport via proton symport, no gene assigned.
- ATP [cytosol] + Cob(II)alamin [extracellular] + H2O [cytosol] → ADP [cytosol] + Cob(II)alamin [cytosol] + H+ [cytosol] + phosphate [cytosol]. Cob(II)alamin transport via ABC system, encoded by 0000000.0.peg.2750 and 0000000.0.peg.2751 and 0000000.0.peg.3998.
- ATP [cytosol] + Cadmium [cytosol] + H2O [cytosol] → ADP [cytosol] + Cadmium [extracellular] + H+ [cytosol] + phosphate [cytosol]. cadmium transport out via ABC system (EC 3.6.3.3, 3.6.3.46), encoded by 0000000.0.peg.3446 or 0000000.0.peg.556.
- ATP [cytosol] + cellobiose [extracellular] + H2O [cytosol] → ADP [cytosol] + cellobiose [cytosol] + H+ [cytosol] + phosphate [cytosol]. Cellobiose transport via ATP transporter, no gene assigned.
- Co2+ [cytosol] ⇌ Co2+ [extracellular]. cobalt transport in/out via permease (no H+), encoded by 0000000.0.peg.4715.
- chromate [cytosol] + H+ [extracellular] ⇌ chromate [extracellular] + H+ [cytosol]. chromate transport out via proton antiport, encoded by (0000000.0.peg.3809 and 0000000.0.peg.3810) or (0000000.0.peg.725 and 0000000.0.peg.726).
- ATP [cytosol] + crotonobetaine [extracellular] + H2O [cytosol] → ADP [cytosol] + crotonobetaine [cytosol] + H+ [cytosol] + phosphate [cytosol]. Crotono-betaine ABC transport, encoded by 0000000.0.peg.3830 and 0000000.0.peg.3831 and 0000000.0.peg.3832.
- ATP [cytosol] + Fe2+ [extracellular] + H2O [cytosol] → ADP [cytosol] + Fe2+ [cytosol] + H+ [cytosol] + phosphate [cytosol]. iron (II) transport via ABC system, encoded by 0000000.0.peg.3695.
- ATP [cytosol] + Fe3+ [extracellular] + H2O [cytosol] → ADP [cytosol] + Fe3+ [cytosol] + H+ [cytosol] + phosphate [cytosol]. iron (III) transport via ABC system (EC 3.6.3.30), no gene assigned.
- galactitol [extracellular] + Phosphoenolpyruvate [cytosol] → Galactitol 1-phosphate [cytosol] + pyruvate [cytosol]. Galactitol transport via PEP:Pyr PTS, encoded by 0000000.0.peg.4159.
- D-Galacturonate [cytosol] + H+ [cytosol] ⇌ D-Galacturonate [extracellular] + H+ [extracellular]. galacturonate transport in via proton symport, encoded by 0000000.0.peg.4157.
- ATP [cytosol] + D-Galactose [extracellular] + H2O [cytosol] → ADP [cytosol] + D-Galactose [cytosol] + H+ [cytosol] + phosphate [cytosol]. D-galactose transport via ABC system (EC 3.6.3.17), no gene assigned.
- ATP [cytosol] + gamma-butyrobetaine [extracellular] + H2O [cytosol] → ADP [cytosol] + gamma-butyrobetaine [cytosol] + H+ [cytosol] + phosphate [cytosol]. gbbtn[c] ABC transport, encoded by 0000000.0.peg.3830 and 0000000.0.peg.3831 and 0000000.0.peg.3832.
- D-glucuronate [extracellular] + H+ [extracellular] ⇌ D-glucuronate [cytosol] + H+ [cytosol]. glucuronate transport in via proton symport, encoded by 0000000.0.peg.4157.
- ATP [cytosol] + D-glucose [extracellular] + H2O [cytosol] → ADP [cytosol] + D-glucose [cytosol] + H+ [cytosol] + phosphate [cytosol]. D-glucose transport via ABC system (EC 3.6.3.17), no gene assigned.
- ATP [cytosol] + glycine betaine [extracellular] + H2O [cytosol] → ADP [cytosol] + glycine betaine [cytosol] + H+ [cytosol] + phosphate [cytosol]. Glycine betaine transport via ABC system, encoded by 0000000.0.peg.3830 and 0000000.0.peg.3831 and 0000000.0.peg.3832.
- Hydrogen [cytosol] ⇌ Hydrogen [extracellular]. hydrogen transport, no gene assigned.
- ATP [cytosol] + H2O [cytosol] + Protoheme [extracellular] → ADP [cytosol] + H+ [cytosol] + Protoheme [cytosol] + phosphate [cytosol]. Heme transport via ABC system (EC 3.6.3.41), no gene assigned.
- H+ [extracellular] + Inosine [extracellular] ⇌ H+ [cytosol] + Inosine [cytosol]. inosine transport in via proton symport, reversible, encoded by 0000000.0.peg.4363.
- ATP [cytosol] + H2O [cytosol] + Lactose [extracellular] → ADP [cytosol] + H+ [cytosol] + Lactose [cytosol] + phosphate [cytosol]. lactose transport via ABC system (import), no gene assigned.
- H+ [extracellular] + L-leucine [extracellular] ⇌ H+ [cytosol] + L-leucine [cytosol]. L-leucine reversible transport via proton symport, no gene assigned.
- H+ [extracellular] + L-lysinium(1+) [cytosol] ⇌ H+ [cytosol] + L-lysinium(1+) [extracellular]. L-lysine transport out via proton antiport reversible, encoded by 0000000.0.peg.3804.
- ATP [cytosol] + H2O [cytosol] + maltotriose [extracellular] → ADP [cytosol] + H+ [cytosol] + maltotriose [cytosol] + phosphate [cytosol]. Maltotriose transport via ABC system (EC 3.6.3), no gene assigned.
- ATP [cytosol] + H2O [cytosol] + Maltose [extracellular] → ADP [cytosol] + H+ [cytosol] + Maltose [cytosol] + phosphate [cytosol]. maltose transport via ABC system (EC 3.6.3.19), no gene assigned.
- ATP [cytosol] + H2O [cytosol] + mannotriose (beta-1,4) [extracellular] → ADP [cytosol] + H+ [cytosol] + mannotriose (beta-1,4) [cytosol] + phosphate [cytosol]. mannotriose transport via ABC transporter, no gene assigned.
- ATP [cytosol] + H2O [cytosol] + D-Mannose [extracellular] → ADP [cytosol] + H+ [cytosol] + D-Mannose [cytosol] + phosphate [cytosol]. mannose transport via ABC transporter, no gene assigned.
- H+ [extracellular] + Mn2+ [extracellular] → H+ [cytosol] + Mn2+ [cytosol]. manganese transport in via proton symport, encoded by 0000000.0.peg.31.
- H+ [extracellular] + phenylacetate [extracellular] ⇌ H+ [cytosol] + phenylacetate [cytosol]. phenylacetate transport in via proton symporter, no gene assigned.
- H+ [extracellular] + L-phenylalanine [extracellular] ⇌ H+ [cytosol] + L-phenylalanine [cytosol]. L-phenylalanine reversible transport via proton symport, no gene assigned.
- ATP [cytosol] + H2O [cytosol] + phosphate [extracellular] → ADP [cytosol] + H+ [cytosol] + 2 phosphate [cytosol]. phosphate transport via ABC system (EC 3.6.3.27), encoded by 0000000.0.peg.937 and 0000000.0.peg.939 and 0000000.0.peg.940 and 0000000.0.peg.941.
- ATP [cytosol] + H2O [cytosol] + Putrescine [extracellular] → ADP [cytosol] + H+ [cytosol] + phosphate [cytosol] + Putrescine [cytosol]. Putrescine-ABC transport (EC 3.6.3.31), encoded by 0000000.0.peg.1712 and 0000000.0.peg.1713 and 0000000.0.peg.1714 and 0000000.0.peg.1715.
- ATP [cytosol] + H2O [cytosol] + D-ribose [extracellular] → ADP [cytosol] + H+ [cytosol] + phosphate [cytosol] + D-ribose [cytosol]. D-ribose transport via ABC system (EC 3.6.3.17), no gene assigned.
- Phosphoenolpyruvate [cytosol] + Salicin [extracellular] → pyruvate [cytosol] + Salicin 6-phosphate [cytosol]. salicin transport via PEP:Pyr PTS, no gene assigned.
- H+ [extracellular] + L-serine [extracellular] ⇌ H+ [cytosol] + L-serine [cytosol]. L-serine reversible transport via proton symport, no gene assigned.
- H+ [extracellular] + sulfate [extracellular] ⇌ H+ [cytosol] + sulfate [cytosol]. sulfate transport in via proton symport, encoded by 0000000.0.peg.1627 or 0000000.0.peg.2421.
- ATP [cytosol] + H2O [cytosol] + Spermidine [extracellular] → ADP [cytosol] + H+ [cytosol] + phosphate [cytosol] + Spermidine [cytosol]. spermidine transport via ABC system (EC 3.6.3.31), encoded by 0000000.0.peg.1712 and 0000000.0.peg.1713 and 0000000.0.peg.1714 and 0000000.0.peg.1715.
- H+ [extracellular] + L-threonine [extracellular] ⇌ H+ [cytosol] + L-threonine [cytosol]. L-threonine reversible transport via proton symport, no gene assigned.
- Phosphoenolpyruvate [cytosol] + Trehalose [extracellular] → pyruvate [cytosol] + alpha,alpha-Trehalose 6-phosphate [cytosol]. trehalose transport via PEP:Pyr PTS (EC 2.7.1.69), no gene assigned.
- H+ [extracellular] + L-tryptophan [extracellular] ⇌ H+ [cytosol] + L-tryptophan [cytosol]. L-tryptophan reversible transport via proton symport, no gene assigned.
- H+ [extracellular] + uracil [extracellular] → H+ [cytosol] + uracil [cytosol]. uracil transport in via proton symport, encoded by 0000000.0.peg.137.
- H+ [extracellular] + L-valine [extracellular] ⇌ H+ [cytosol] + L-valine [cytosol]. L-valine reversible transport via proton symport, no gene assigned.
- H+ [extracellular] + Xanthine [extracellular] → H+ [cytosol] + Xanthine [cytosol]. xanthine transport in via proton symport, encoded by 0000000.0.peg.4493.
- ATP [cytosol] + Cu2+ [extracellular] + H2O [cytosol] → ADP [cytosol] + Cu2+ [cytosol] + H+ [cytosol] + phosphate [cytosol]. Copper transport via ABC system (EC 3.6.3.4), encoded by 0000000.0.peg.3446 or 0000000.0.peg.556.
- ATP [cytosol] + Cu2+ [cytosol] + H2O [cytosol] → ADP [cytosol] + Cu2+ [extracellular] + H+ [cytosol] + phosphate [cytosol]. Copper export via ATPase (EC 3.6.3, 3.6.3.4), encoded by 0000000.0.peg.3446 or 0000000.0.peg.556.
- ATP [cytosol] + H2O [cytosol] + magnesium [extracellular] → ADP [cytosol] + H+ [cytosol] + magnesium [cytosol] + phosphate [cytosol]. magnesium transport via ABC system (EC 3.6.3.2), no gene assigned.
- magnesium [cytosol] ⇌ magnesium [extracellular]. magnesium transport in/out via permease (no H+), encoded by 0000000.0.peg.4098 or 0000000.0.peg.4715.
- H+ [extracellular] + potassium [extracellular] + Zinc [cytosol] ⇌ H+ [cytosol] + potassium [cytosol] + Zinc [extracellular]. Zinc transport out via antiport, encoded by 0000000.0.peg.3252.
- ATP [cytosol] + H2O [cytosol] + Zinc [extracellular] → ADP [cytosol] + H+ [cytosol] + phosphate [cytosol] + Zinc [cytosol]. zinc transport via ABC system (EC 3.6.3.5), encoded by 0000000.0.peg.2643 and 0000000.0.peg.969 and 0000000.0.peg.970.